# Fatty acid metabolism - Sutcliffiella horikoshii
KEGG pathway bhk01212
Organism: Sutcliffiella horikoshii (Prokaryotes > Bacteria > Bacilli > Sutcliffiella)
Genes are placed on KEGG's reference pathway by orthology. The organism may not use every step.
Class: Pathway map

Fatty acid biosynthesis, elongation (module M00083, complete in this genome)
(1) Acetyl-[acyl-carrier protein] + Malonyl-[acyl-carrier protein] => Acetoacetyl-[acp]. Acetyl-[acyl-carrier protein] + Malonyl-[acyl-carrier protein] <=> Acetoacetyl-[acp] + CO2 + Acyl-carrier protein (R04355, EC 2.3.1.179). Catalysed by 3-oxoacyl-[acyl-carrier-protein] synthase II: B4U37_06995.
(2) Acetoacetyl-[acp] => (3R)-3-Hydroxybutanoyl-[acyl-carrier protein]. (3R)-3-Hydroxybutanoyl-[acyl-carrier protein] + NADP+ <=> Acetoacetyl-[acp] + NADPH + H+ (R04533, EC 1.1.1.100). Catalysed by 3-oxoacyl-[acyl-carrier protein] reductase: B4U37_02735, B4U37_06675, B4U37_08135, B4U37_09795, B4U37_10280, fabG (B4U37_16825).
(3) (3R)-3-Hydroxybutanoyl-[acyl-carrier protein] => But-2-enoyl-[acyl-carrier protein]. (3R)-3-Hydroxybutanoyl-[acyl-carrier protein] <=> But-2-enoyl-[acyl-carrier protein] + H2O (R04428, EC 4.2.1.59). Catalysed by 3-hydroxyacyl-[acyl-carrier-protein] dehydratase: B4U37_20150.
(4) But-2-enoyl-[acyl-carrier protein] => Butyryl-[acp]. Butyryl-[acp] + NAD+ <=> But-2-enoyl-[acyl-carrier protein] + NADH + H+ (R04429, EC 1.3.1.9). Catalysed by enoyl-[acyl-carrier protein] reductase I: B4U37_07220; enoyl-[acyl-carrier protein] reductase II: B4U37_11750. Alternatively: Butyryl-[acp] + NADP+ <=> But-2-enoyl-[acyl-carrier protein] + NADPH + H+ (R04430, EC 1.3.1.10, 1.3.1.104). Catalysed by enoyl-[acyl-carrier protein] reductase I: B4U37_07220; enoyl-[acyl-carrier protein] reductase III: B4U37_05220.
(5) Butyryl-[acp] + Malonyl-[acyl-carrier protein] => 3-Oxohexanoyl-[acp]. Butyryl-[acp] + Malonyl-[acyl-carrier protein] <=> 3-Oxohexanoyl-[acp] + CO2 + Acyl-carrier protein (R04952, EC 2.3.1.179). Catalysed by 3-oxoacyl-[acyl-carrier-protein] synthase II: B4U37_06995.
(6) 3-Oxohexanoyl-[acp] => (3R)-3-Hydroxyhexanoyl-[acyl-carrier protein]. (3R)-3-Hydroxyhexanoyl-[acyl-carrier protein] + NADP+ <=> 3-Oxohexanoyl-[acp] + NADPH + H+ (R04953, EC 1.1.1.100). Catalysed by 3-oxoacyl-[acyl-carrier protein] reductase: B4U37_02735, B4U37_06675, B4U37_08135, B4U37_09795, B4U37_10280, fabG.
(7) (3R)-3-Hydroxyhexanoyl-[acyl-carrier protein] => trans-Hex-2-enoyl-[acp]. (3R)-3-Hydroxyhexanoyl-[acyl-carrier protein] <=> trans-Hex-2-enoyl-[acp] + H2O (R04954, EC 4.2.1.59). Catalysed by 3-hydroxyacyl-[acyl-carrier-protein] dehydratase: B4U37_20150.
(8) trans-Hex-2-enoyl-[acp] => Hexanoyl-[acp]. Hexanoyl-[acp] + NAD+ <=> trans-Hex-2-enoyl-[acp] + NADH + H+ (R04955, EC 1.3.1.9). Catalysed by enoyl-[acyl-carrier protein] reductase I: B4U37_07220; enoyl-[acyl-carrier protein] reductase II: B4U37_11750. Alternatively: Hexanoyl-[acp] + NADP+ <=> trans-Hex-2-enoyl-[acp] + NADPH + H+ (R04956, EC 1.3.1.10, 1.3.1.104). Catalysed by enoyl-[acyl-carrier protein] reductase I: B4U37_07220; enoyl-[acyl-carrier protein] reductase III: B4U37_05220.
(9) Hexanoyl-[acp] + Malonyl-[acyl-carrier protein] => 3-Oxooctanoyl-[acp]. Hexanoyl-[acp] + Malonyl-[acyl-carrier protein] <=> 3-Oxooctanoyl-[acp] + CO2 + Acyl-carrier protein (R04957, EC 2.3.1.179). Catalysed by 3-oxoacyl-[acyl-carrier-protein] synthase II: B4U37_06995.
(10) 3-Oxooctanoyl-[acp] => (3R)-3-Hydroxyoctanoyl-[acyl-carrier protein]. (3R)-3-Hydroxyoctanoyl-[acyl-carrier protein] + NADP+ <=> 3-Oxooctanoyl-[acp] + NADPH + H+ (R04536, EC 1.1.1.100). Catalysed by 3-oxoacyl-[acyl-carrier protein] reductase: B4U37_02735, B4U37_06675, B4U37_08135, B4U37_09795, B4U37_10280, fabG.
(11) (3R)-3-Hydroxyoctanoyl-[acyl-carrier protein] => trans-Oct-2-enoyl-[acp]. (3R)-3-Hydroxyoctanoyl-[acyl-carrier protein] <=> trans-Oct-2-enoyl-[acp] + H2O (R04537, EC 4.2.1.59). Catalysed by 3-hydroxyacyl-[acyl-carrier-protein] dehydratase: B4U37_20150.
(12) trans-Oct-2-enoyl-[acp] => Octanoyl-[acp]. Octanoyl-[acp] + NAD+ <=> trans-Oct-2-enoyl-[acp] + NADH + H+ (R04958, EC 1.3.1.9). Catalysed by enoyl-[acyl-carrier protein] reductase I: B4U37_07220; enoyl-[acyl-carrier protein] reductase II: B4U37_11750. Alternatively: Octanoyl-[acp] + NADP+ <=> trans-Oct-2-enoyl-[acp] + NADPH + H+ (R04959, EC 1.3.1.10, 1.3.1.104). Catalysed by enoyl-[acyl-carrier protein] reductase I: B4U37_07220; enoyl-[acyl-carrier protein] reductase III: B4U37_05220.
(13) Octanoyl-[acp] + Malonyl-[acyl-carrier protein] => 3-Oxodecanoyl-[acp]. Octanoyl-[acp] + Malonyl-[acyl-carrier protein] <=> 3-Oxodecanoyl-[acp] + CO2 + Acyl-carrier protein (R04960, EC 2.3.1.179). Catalysed by 3-oxoacyl-[acyl-carrier-protein] synthase II: B4U37_06995.
(14) 3-Oxodecanoyl-[acp] => (3R)-3-Hydroxydecanoyl-[acyl-carrier protein]. (3R)-3-Hydroxydecanoyl-[acyl-carrier protein] + NADP+ <=> 3-Oxodecanoyl-[acp] + NADPH (R04534, EC 1.1.1.100). Catalysed by 3-oxoacyl-[acyl-carrier protein] reductase: B4U37_02735, B4U37_06675, B4U37_08135, B4U37_09795, B4U37_10280, fabG.
(15) (3R)-3-Hydroxydecanoyl-[acyl-carrier protein] => trans-Dec-2-enoyl-[acp]. (3R)-3-Hydroxydecanoyl-[acyl-carrier protein] <=> trans-Dec-2-enoyl-[acp] + H2O (R04535, EC 4.2.1.59). Catalysed by 3-hydroxyacyl-[acyl-carrier-protein] dehydratase: B4U37_20150.
(16) trans-Dec-2-enoyl-[acp] => Decanoyl-[acp]. Decanoyl-[acp] + NAD+ <=> trans-Dec-2-enoyl-[acp] + NADH + H+ (R04961, EC 1.3.1.9). Catalysed by enoyl-[acyl-carrier protein] reductase I: B4U37_07220; enoyl-[acyl-carrier protein] reductase II: B4U37_11750. Alternatively: Decanoyl-[acp] + NADP+ <=> trans-Dec-2-enoyl-[acp] + NADPH + H+ (R04962, EC 1.3.1.10, 1.3.1.104). Catalysed by enoyl-[acyl-carrier protein] reductase I: B4U37_07220; enoyl-[acyl-carrier protein] reductase III: B4U37_05220.
(17) Decanoyl-[acp] + Malonyl-[acyl-carrier protein] => 3-Oxododecanoyl-[acp]. Decanoyl-[acp] + Malonyl-[acyl-carrier protein] <=> 3-Oxododecanoyl-[acp] + CO2 + Acyl-carrier protein (R04963, EC 2.3.1.179). Catalysed by 3-oxoacyl-[acyl-carrier-protein] synthase II: B4U37_06995.
(18) 3-Oxododecanoyl-[acp] => (3R)-3-Hydroxydodecanoyl-[acyl-carrier protein]. (3R)-3-Hydroxydodecanoyl-[acyl-carrier protein] + NADP+ <=> 3-Oxododecanoyl-[acp] + NADPH + H+ (R04964, EC 1.1.1.100). Catalysed by 3-oxoacyl-[acyl-carrier protein] reductase: B4U37_02735, B4U37_06675, B4U37_08135, B4U37_09795, B4U37_10280, fabG.
(19) (3R)-3-Hydroxydodecanoyl-[acyl-carrier protein] => trans-Dodec-2-enoyl-[acp]. (3R)-3-Hydroxydodecanoyl-[acyl-carrier protein] <=> trans-Dodec-2-enoyl-[acp] + H2O (R04965, EC 4.2.1.59). Catalysed by 3-hydroxyacyl-[acyl-carrier-protein] dehydratase: B4U37_20150.
(20) trans-Dodec-2-enoyl-[acp] => Dodecanoyl-[acyl-carrier protein]. Dodecanoyl-[acyl-carrier protein] + NAD+ <=> trans-Dodec-2-enoyl-[acp] + NADH + H+ (R04724, EC 1.3.1.9). Catalysed by enoyl-[acyl-carrier protein] reductase I: B4U37_07220; enoyl-[acyl-carrier protein] reductase II: B4U37_11750. Alternatively: Dodecanoyl-[acyl-carrier protein] + NADP+ <=> trans-Dodec-2-enoyl-[acp] + NADPH + H+ (R04725, EC 1.3.1.10, 1.3.1.104). Catalysed by enoyl-[acyl-carrier protein] reductase I: B4U37_07220; enoyl-[acyl-carrier protein] reductase III: B4U37_05220.
(21) Dodecanoyl-[acyl-carrier protein] + Malonyl-[acyl-carrier protein] => 3-Oxotetradecanoyl-[acp]. Dodecanoyl-[acyl-carrier protein] + Malonyl-[acyl-carrier protein] <=> 3-Oxotetradecanoyl-[acp] + CO2 + Acyl-carrier protein (R04726, EC 2.3.1.179). Catalysed by 3-oxoacyl-[acyl-carrier-protein] synthase II: B4U37_06995.
(22) 3-Oxotetradecanoyl-[acp] => (3R)-3-Hydroxytetradecanoyl-[acyl-carrier protein]. (3R)-3-Hydroxytetradecanoyl-[acyl-carrier protein] + NADP+ <=> 3-Oxotetradecanoyl-[acp] + NADPH + H+ (R04566, EC 1.1.1.100). Catalysed by 3-oxoacyl-[acyl-carrier protein] reductase: B4U37_02735, B4U37_06675, B4U37_08135, B4U37_09795, B4U37_10280, fabG.
(23) (3R)-3-Hydroxytetradecanoyl-[acyl-carrier protein] => trans-Tetradec-2-enoyl-[acp]. (3R)-3-Hydroxytetradecanoyl-[acyl-carrier protein] <=> trans-Tetradec-2-enoyl-[acp] + H2O (R04568, EC 4.2.1.59). Catalysed by 3-hydroxyacyl-[acyl-carrier-protein] dehydratase: B4U37_20150.
(24) trans-Tetradec-2-enoyl-[acp] => Tetradecanoyl-[acp]. Tetradecanoyl-[acp] + NAD+ <=> trans-Tetradec-2-enoyl-[acp] + NADH + H+ (R04966, EC 1.3.1.9). Catalysed by enoyl-[acyl-carrier protein] reductase I: B4U37_07220; enoyl-[acyl-carrier protein] reductase II: B4U37_11750. Alternatively: Tetradecanoyl-[acp] + NADP+ <=> trans-Tetradec-2-enoyl-[acp] + NADPH + H+ (R04967, EC 1.3.1.10, 1.3.1.104). Catalysed by enoyl-[acyl-carrier protein] reductase I: B4U37_07220; enoyl-[acyl-carrier protein] reductase III: B4U37_05220.
(25) Tetradecanoyl-[acp] + Malonyl-[acyl-carrier protein] => 3-Oxohexadecanoyl-[acp]. Tetradecanoyl-[acp] + Malonyl-[acyl-carrier protein] <=> 3-Oxohexadecanoyl-[acp] + CO2 + Acyl-carrier protein (R04968, EC 2.3.1.179). Catalysed by 3-oxoacyl-[acyl-carrier-protein] synthase II: B4U37_06995.
(26) 3-Oxohexadecanoyl-[acp] => (3R)-3-Hydroxypalmitoyl-[acyl-carrier protein]. (3R)-3-Hydroxypalmitoyl-[acyl-carrier protein] + NADP+ <=> 3-Oxohexadecanoyl-[acp] + NADPH + H+ (R04543, EC 1.1.1.100). Catalysed by 3-oxoacyl-[acyl-carrier protein] reductase: B4U37_02735, B4U37_06675, B4U37_08135, B4U37_09795, B4U37_10280, fabG.
(27) (3R)-3-Hydroxypalmitoyl-[acyl-carrier protein] => trans-Hexadec-2-enoyl-[acp]. (3R)-3-Hydroxypalmitoyl-[acyl-carrier protein] <=> trans-Hexadec-2-enoyl-[acp] + H2O (R04544, EC 4.2.1.59). Catalysed by 3-hydroxyacyl-[acyl-carrier-protein] dehydratase: B4U37_20150.
(28) trans-Hexadec-2-enoyl-[acp] => Hexadecanoyl-[acp]. Hexadecanoyl-[acp] + NAD+ <=> trans-Hexadec-2-enoyl-[acp] + NADH + H+ (R04969, EC 1.3.1.9). Catalysed by enoyl-[acyl-carrier protein] reductase I: B4U37_07220; enoyl-[acyl-carrier protein] reductase II: B4U37_11750. Alternatively: Hexadecanoyl-[acp] + NADP+ <=> trans-Hexadec-2-enoyl-[acp] + NADPH + H+ (R04970, EC 1.3.1.10, 1.3.1.104). Catalysed by enoyl-[acyl-carrier protein] reductase I: B4U37_07220; enoyl-[acyl-carrier protein] reductase III: B4U37_05220.

beta-Oxidation (module M00087, complete in this genome)
(1) Palmitoyl-CoA => trans-Hexadec-2-enoyl-CoA. Palmitoyl-CoA + FAD <=> trans-Hexadec-2-enoyl-CoA + FADH2 (R01279, EC 1.3.8.7). Catalysed by acyl-CoA dehydrogenase: B4U37_08500.
(2) trans-Hexadec-2-enoyl-CoA <=> (S)-3-Hydroxyhexadecanoyl-CoA. (S)-3-Hydroxyhexadecanoyl-CoA <=> trans-Hexadec-2-enoyl-CoA + H2O (R04738, EC 4.2.1.17). Catalysed by enoyl-CoA hydratase: B4U37_11785; enoyl-CoA hydratase: B4U37_16335.
(3) (S)-3-Hydroxyhexadecanoyl-CoA <=> 3-Oxopalmitoyl-CoA. (S)-3-Hydroxyhexadecanoyl-CoA + NAD+ <=> 3-Oxopalmitoyl-CoA + NADH + H+ (R04737, EC 1.1.1.35). Catalysed by 3-hydroxyacyl-CoA dehydrogenase: B4U37_18590.
(4) 3-Oxopalmitoyl-CoA <=> Tetradecanoyl-CoA + Acetyl-CoA. Tetradecanoyl-CoA + Acetyl-CoA <=> CoA + 3-Oxopalmitoyl-CoA (R03991, EC 2.3.1.16). Catalysed by acetyl-CoA acyltransferase: B4U37_08505, B4U37_18585.
(5) Tetradecanoyl-CoA => trans-Tetradec-2-enoyl-CoA. Tetradecanoyl-CoA + FAD <=> trans-Tetradec-2-enoyl-CoA + FADH2 (R03990, EC 1.3.8.7). Catalysed by acyl-CoA dehydrogenase: B4U37_08500.
(6) trans-Tetradec-2-enoyl-CoA <=> (S)-3-Hydroxytetradecanoyl-CoA. (S)-3-Hydroxytetradecanoyl-CoA <=> trans-Tetradec-2-enoyl-CoA + H2O (R04740, EC 4.2.1.17). Catalysed by enoyl-CoA hydratase: B4U37_11785; enoyl-CoA hydratase: B4U37_16335.
(7) (S)-3-Hydroxytetradecanoyl-CoA <=> 3-Oxotetradecanoyl-CoA. (S)-3-Hydroxytetradecanoyl-CoA + NAD+ <=> 3-Oxotetradecanoyl-CoA + NADH (R04739, EC 1.1.1.35). Catalysed by 3-hydroxyacyl-CoA dehydrogenase: B4U37_18590.
(8) 3-Oxotetradecanoyl-CoA <=> Lauroyl-CoA + Acetyl-CoA. Lauroyl-CoA + Acetyl-CoA <=> CoA + 3-Oxotetradecanoyl-CoA (R03858, EC 2.3.1.16). Catalysed by acetyl-CoA acyltransferase: B4U37_08505, B4U37_18585.
(9) Lauroyl-CoA => 2-trans-Dodecenoyl-CoA. Lauroyl-CoA + FAD <=> 2-trans-Dodecenoyl-CoA + FADH2 (R03857, EC 1.3.8.7). Catalysed by acyl-CoA dehydrogenase: B4U37_08500.
(10) 2-trans-Dodecenoyl-CoA <=> (S)-3-Hydroxydodecanoyl-CoA. (S)-3-Hydroxydodecanoyl-CoA <=> 2-trans-Dodecenoyl-CoA + H2O (R04170, EC 4.2.1.17). Catalysed by enoyl-CoA hydratase: B4U37_11785; enoyl-CoA hydratase: B4U37_16335.
(11) (S)-3-Hydroxydodecanoyl-CoA <=> 3-Oxododecanoyl-CoA. (S)-3-Hydroxydodecanoyl-CoA + NAD+ <=> 3-Oxododecanoyl-CoA + NADH + H+ (R04741, EC 1.1.1.35). Catalysed by 3-hydroxyacyl-CoA dehydrogenase: B4U37_18590.
(12) 3-Oxododecanoyl-CoA <=> Decanoyl-CoA + Acetyl-CoA. Decanoyl-CoA + Acetyl-CoA <=> CoA + 3-Oxododecanoyl-CoA (R04742, EC 2.3.1.16). Catalysed by acetyl-CoA acyltransferase: B4U37_08505, B4U37_18585.
(13) Decanoyl-CoA => trans-Dec-2-enoyl-CoA. Decanoyl-CoA + FAD <=> trans-Dec-2-enoyl-CoA + FADH2 (R04754, EC 1.3.8.7). Catalysed by acyl-CoA dehydrogenase: B4U37_08500.
(14) trans-Dec-2-enoyl-CoA <=> (S)-Hydroxydecanoyl-CoA. (S)-Hydroxydecanoyl-CoA <=> trans-Dec-2-enoyl-CoA + H2O (R04744, EC 4.2.1.17). Catalysed by enoyl-CoA hydratase: B4U37_11785; enoyl-CoA hydratase: B4U37_16335.
(15) (S)-Hydroxydecanoyl-CoA <=> 3-Oxodecanoyl-CoA. (S)-Hydroxydecanoyl-CoA + NAD+ <=> 3-Oxodecanoyl-CoA + NADH + H+ (R04743, EC 1.1.1.35). Catalysed by 3-hydroxyacyl-CoA dehydrogenase: B4U37_18590.
(16) 3-Oxodecanoyl-CoA <=> Octanoyl-CoA + Acetyl-CoA. Octanoyl-CoA + Acetyl-CoA <=> CoA + 3-Oxodecanoyl-CoA (R03778, EC 2.3.1.16). Catalysed by acetyl-CoA acyltransferase: B4U37_08505, B4U37_18585.
(17) Octanoyl-CoA => trans-Oct-2-enoyl-CoA. Octanoyl-CoA + FAD <=> trans-Oct-2-enoyl-CoA + FADH2 (R03777, EC 1.3.8.7). Catalysed by acyl-CoA dehydrogenase: B4U37_08500.
(18) trans-Oct-2-enoyl-CoA <=> (S)-3-Hydroxyoctanoyl-CoA. (S)-3-Hydroxyoctanoyl-CoA <=> trans-Oct-2-enoyl-CoA + H2O (R04746, EC 4.2.1.17). Catalysed by enoyl-CoA hydratase: B4U37_11785; enoyl-CoA hydratase: B4U37_16335.
(19) (S)-3-Hydroxyoctanoyl-CoA <=> 3-Oxooctanoyl-CoA. (S)-3-Hydroxyoctanoyl-CoA + NAD+ <=> 3-Oxooctanoyl-CoA + NADH + H+ (R04745, EC 1.1.1.35). Catalysed by 3-hydroxyacyl-CoA dehydrogenase: B4U37_18590.
(20) 3-Oxooctanoyl-CoA <=> Hexanoyl-CoA + Acetyl-CoA. Hexanoyl-CoA + Acetyl-CoA <=> CoA + 3-Oxooctanoyl-CoA (R04747, EC 2.3.1.16). Catalysed by acetyl-CoA acyltransferase: B4U37_08505, B4U37_18585.
(21) Hexanoyl-CoA => trans-Hex-2-enoyl-CoA. Hexanoyl-CoA + FAD <=> trans-Hex-2-enoyl-CoA + FADH2 (R04751, EC 1.3.8.1, 1.3.8.7). Catalysed by butyryl-CoA dehydrogenase: B4U37_20560; acyl-CoA dehydrogenase: B4U37_08500.
(22) trans-Hex-2-enoyl-CoA <=> (S)-Hydroxyhexanoyl-CoA. (S)-Hydroxyhexanoyl-CoA <=> trans-Hex-2-enoyl-CoA + H2O (R04749, EC 4.2.1.17). Catalysed by enoyl-CoA hydratase: B4U37_11785.
(23) (S)-Hydroxyhexanoyl-CoA <=> 3-Oxohexanoyl-CoA. (S)-Hydroxyhexanoyl-CoA + NAD+ <=> 3-Oxohexanoyl-CoA + NADH + H+ (R04748, EC 1.1.1.35). Catalysed by 3-hydroxyacyl-CoA dehydrogenase: B4U37_18590.
(24) 3-Oxohexanoyl-CoA <=> Butanoyl-CoA + Acetyl-CoA. Acetyl-CoA + Butanoyl-CoA <=> CoA + 3-Oxohexanoyl-CoA (R01177, EC 2.3.1.16, 2.3.1.9). Catalysed by acetyl-CoA C-acetyltransferase: B4U37_13430, B4U37_20575; acetyl-CoA acyltransferase: B4U37_08505, B4U37_18585.
(25) Butanoyl-CoA <=> Crotonoyl-CoA. Butanoyl-CoA + FAD <=> FADH2 + Crotonoyl-CoA (R01175, EC 1.3.8.1, 1.3.8.7). Catalysed by butyryl-CoA dehydrogenase: B4U37_20560; acyl-CoA dehydrogenase: B4U37_08500.
(26) Crotonoyl-CoA <=> (S)-3-Hydroxybutanoyl-CoA. (S)-3-Hydroxybutanoyl-CoA <=> Crotonoyl-CoA + H2O (R03026, EC 4.2.1.17). Catalysed by enoyl-CoA hydratase: B4U37_11785; enoyl-CoA hydratase: B4U37_16335.
(27) (S)-3-Hydroxybutanoyl-CoA <=> Acetoacetyl-CoA. (S)-3-Hydroxybutanoyl-CoA + NAD+ <=> Acetoacetyl-CoA + NADH + H+ (R01975, EC 1.1.1.35). Catalysed by 3-hydroxyacyl-CoA dehydrogenase: B4U37_18590.
(28) Acetoacetyl-CoA <=> Acetyl-CoA. 2 Acetyl-CoA <=> CoA + Acetoacetyl-CoA (R00238, EC 2.3.1.16, 2.3.1.9). Catalysed by acetyl-CoA C-acetyltransferase: B4U37_13430, B4U37_20575; acetyl-CoA acyltransferase: B4U37_08505, B4U37_18585.

Fatty acid biosynthesis, initiation (module M00082, complete in this genome)
(1) Acetyl-CoA => Malonyl-CoA. ATP + Acetyl-CoA + HCO3- <=> ADP + Orthophosphate + Malonyl-CoA (R00742, EC 6.4.1.2). Catalysed by acetyl-CoA carboxylase, biotin carboxylase subunit: B4U37_09410, B4U37_14185; acetyl-CoA carboxylase carboxyl transferase subunit alpha: B4U37_16750; acetyl-CoA carboxylase carboxyl transferase subunit beta: B4U37_16755; acetyl-CoA carboxylase biotin carboxyl carrier protein: B4U37_09415, B4U37_14190.
(2) Malonyl-CoA => Malonyl-[acyl-carrier protein]. Malonyl-CoA + Acyl-carrier protein <=> CoA + Malonyl-[acyl-carrier protein] (R01626, EC 2.3.1.39). Catalysed by [acyl-carrier-protein] S-malonyltransferase: B4U37_09790.
(3) From the substrate of step 1: Acetyl-CoA => Acetyl-[acyl-carrier protein]. Reaction R01624. No gene is listed for this step.
(4) Acetyl-[acyl-carrier protein] + Malonyl-[acyl-carrier protein] => Acetoacetyl-[acp]. Reaction R04355 (B4U37_06995), as in step 1 of module M00083.
- Alternative to steps 3-4: Acetyl-CoA + Malonyl-[acyl-carrier protein] => Acetoacetyl-[acp]. Acetyl-CoA + Malonyl-[acyl-carrier protein] <=> Acetoacetyl-[acp] + CoA + CO2 (R10707, EC 2.3.1.180). Catalysed by 3-oxoacyl-[acyl-carrier-protein] synthase III: B4U37_06665, B4U37_06990.

Further reactions
- Hexadecanoic acid => Palmitoyl-CoA. ATP + Hexadecanoic acid + CoA <=> AMP + Palmitoyl-CoA + Diphosphate (R01280, EC 6.2.1.3). Catalysed by long-chain-fatty-acid---CoA ligase: B4U37_06540, B4U37_16345.
- Hexadecanoyl-[acp] => 3-Oxostearoyl-[acp]. Hexadecanoyl-[acp] + Malonyl-[acyl-carrier protein] <=> 3-Oxostearoyl-[acp] + Acyl-carrier protein + CO2 (R07762, EC 2.3.1.179). Catalysed by 3-oxoacyl-[acyl-carrier-protein] synthase II: B4U37_06995.
- 3-Oxostearoyl-[acp] => (3R)-3-Hydroxyoctadecanoyl-[acyl-carrier protein]. 3-Oxostearoyl-[acp] + NADPH + H+ <=> (3R)-3-Hydroxyoctadecanoyl-[acyl-carrier protein] + NADP+ (R07763, EC 1.1.1.100). Catalysed by 3-oxoacyl-[acyl-carrier protein] reductase: B4U37_02735, B4U37_06675, B4U37_08135, B4U37_09795, B4U37_10280, fabG.
- (3R)-3-Hydroxyoctadecanoyl-[acyl-carrier protein] => (2E)-Octadecenoyl-[acp]. (3R)-3-Hydroxyoctadecanoyl-[acyl-carrier protein] <=> (2E)-Octadecenoyl-[acp] + H2O (R07764, EC 2.3.1.-, 4.2.1.-). Catalysed by 3-hydroxyacyl-[acyl-carrier-protein] dehydratase: B4U37_20150.
- (2E)-Octadecenoyl-[acp] => Octadecanoyl-[acyl-carrier protein]. (2E)-Octadecenoyl-[acp] + NADH + H+ <=> Octadecanoyl-[acyl-carrier protein] + NAD+ (R07765, EC 1.3.1.9). Catalysed by enoyl-[acyl-carrier protein] reductase I: B4U37_07220; enoyl-[acyl-carrier protein] reductase II: B4U37_11750.

Modules complete in this genome
- beta-Oxidation, acyl-CoA synthesis (M00086)
- Fatty acid biosynthesis, initiation (M00082)
- Fatty acid biosynthesis, elongation (M00083)
- beta-Oxidation (M00087)
